Aromatic amino acid degradation in Rhodopseudomonas palustris CGA009
Subsystem of Rhodopseudomonas palustris CGA009 SEED model (ModelSEED/ProjectNotebooks), a genome-scale metabolic model of Rhodopseudomonas palustris CGA009. It holds 7 reactions and 7 genes.

1. Phenylpyruvate:oxygen oxidoreductase (hydroxylating,decarboxylating), EC 1.13.11.27
   O2 + Phenylpyruvate -> CO2 + 2-Hydroxyphenylacetate  (cytosol)
   Genes: peg.5

2. L-Tryotophan indole-lyase (deaminating), EC 4.1.99.1
   H2O + L-Tryptophan -> NH3 + Pyruvate + indol  (cytosol)
   Genes: peg.3545

3. 3,4-Dihydroxyphenylacetate:oxygen 2,3-oxidoreductase (decyclizing), EC 1.13.11.15
   O2 + Homoprotocatechuate -> H+ + 5-Carboxymethyl-2-hydroxymuconic semialdehyde  (cytosol)
   Genes: peg.1653

4. 5-carboxymethyl-2-hydroxymuconic-semialdehyde:NAD+ oxidoreductase, EC 1.2.1.45
   H2O + NAD + 5-Carboxymethyl-2-hydroxymuconic semialdehyde <-> NADH + 2 H+ + 5-Carboxymethyl-2-hydroxymuconate  (cytosol)
   Genes: peg.3740

5. 5-Carboxymethyl-2-hydroxymuconate, EC 5.3.3.10
   5-Carboxymethyl-2-hydroxymuconate <-> 5-Carboxy-2-oxohept-3-enedioate  (cytosol)
   Genes: peg.3739

6. rxn02883, EC 4.2.1.-
   2,4-Dihydroxyhept-2-enedioate -> H2O + 2-Oxohept-3-enedioate  (cytosol)
   Genes: peg.3738

7. rxn01203, EC 4.1.2.-
   2,4-Dihydroxyhept-2-enedioate -> Pyruvate + 4-Oxobutanoate  (cytosol)
   Genes: peg.3735